mergedModel (LewisLabUCSD/celegans_reconciliation): sulfate activation for sulfonation
Organism: Caenorhabditis elegans
4 reactions and 3 genes.

1. Sulfate adenylyltransferase, EC 2.7.7.4
   Sulfate + ATP → Adenosine 5-phosphosulfate + Diphosphate  (cytosol)
   Genes: pps-1 [WBGene00004091]
   Note: Synonyms: Sulfurylase, ATP-sulfurylase, Sulfate adenylate transferase
proteins: T14G10.1
citations:

2. Adenylylsulfate kinase, EC 2.7.1.25
   Adenosine 5-phosphosulfate + ATP → 3-Phosphoadenylyl sulfate + 2 H+ + ADP  (cytosol)
   Genes: pps-1 [WBGene00004091]
   Note: Synonyms: Adenosine-5'phosphosulfate kinase, APS kinase
proteins: T14G10.1
citations:

3. BPNT2 c, EC 3.1.3.7
   H2O + 3-Phosphoadenylyl sulfate → Adenosine 5-phosphosulfate + Phosphate  (cytosol)
   Genes: gpap-1 [WBGene00012390]
   Note: Synonyms: none
proteins: MONOMER909-4033
citations:

4. BPNT2 m, EC 3.1.3.7
   H2O + 3-Phosphoadenylyl sulfate → Adenosine 5-phosphosulfate + Phosphate  (mitochondrion)
   Genes: (bpnt-1 [WBGene00044063]) or (gpap-1 [WBGene00012390])
   Note: Synonyms: none
proteins: ZK430.2, MONOMER909-4033
citations: